One subsystem of AGORA2 Enterococcus faecium UAA724, a genome-scale metabolic model of Enterococcus faecium UAA724, version 2.01: 10 reactions and 8 genes.

1. NAD Kinase, EC 2.7.1.23
   ATP + Nicotinamide adenine dinucleotide -> ADP + proton + Nicotinamide adenine dinucleotide phosphate  (cytosol)
   Genes: SKI_RS14460

2. NAD kinase (dTTP), EC 2.7.1.23
   dTTP + Nicotinamide adenine dinucleotide -> dTDP + proton + Nicotinamide adenine dinucleotide phosphate  (cytosol)
   Genes: SKI_RS14460

3. NADH peroxidase
   Hydrogen peroxide + proton + Nicotinamide adenine dinucleotide - reduced -> 2 Water + Nicotinamide adenine dinucleotide  (cytosol)
   Genes: SKI_RS12925

4. Purine-Nucleoside Phosphorylase, EC 2.4.2.-, 2.4.2.1
   hydrogenphosphate + N-Ribosylnicotinamide <-> proton + Nicotinamide + alpha-D-Ribose 1-phosphate  (cytosol)
   Genes: SKI_RS04070 or SKI_RS04075

5. nicotinamidase, EC 3.5.1.19
   Water + Nicotinamide -> Nicotinate + Ammonium  (cytosol)
   Genes: SKI_RS05505

6. NAPRTase, EC 2.4.2.11
   proton + Nicotinate + 5-Phospho-alpha-D-ribose 1-diphosphate -> Nicotinate D-ribonucleotide + Diphosphate  (cytosol)
   Genes: SKI_RS14095

7. Nicotinate-Nucleotide Adenylyltransferase, EC 2.7.7.1, 2.7.7.18
   ATP + proton + Nicotinate D-ribonucleotide -> Deamino-NAD+ + Diphosphate  (cytosol)
   Genes: 1157462.3.764_4.peg

8. NAD synthase (nh3), EC 6.3.1.5, 6.3.5.1
   ATP + Deamino-NAD+ + Ammonium -> AMP + proton + Nicotinamide adenine dinucleotide + Diphosphate  (cytosol)
   Genes: 1157462.3.2592.peg

9. Nicotinate-nucleotide dimethylbenzimidazole phosphoribosyltransferase, EC 2.4.2.21
   5,6-Dimethylbenzimidazole + Nicotinate D-ribonucleotide -> N1-(5-Phospho-alpha-D-ribosyl)-5,6-dimethylbenzimidazole + proton + Nicotinate  (cytosol)

10. nucleotide phosphatase, EC 2.4.2.1
   proton + Nicotinate + alpha-D-Ribose 1-phosphate <-> Nicotinate D-ribonucleoside + hydrogenphosphate  (cytosol)
   Genes: SKI_RS04070 or SKI_RS04075

Subsystem: NAD metabolism